Generic genome-scale metabolic model of Homo sapiens (QuantitativeBiology/ai-hackathon-humangem): Cholesterol biosynthesis 1 (Bloch pathway)
Organism: Homo sapiens
27 reactions and 19 genes.

- 2 H+ + HMG-CoA + 2 NADPH -> (R)-mevalonate + CoA + 2 NADP+ in the cytosol. (R)-Mevalonate:NADP+ oxidoreductase (CoA acylating) (EC 1.1.1.34), encoded by HMGCR. PMID 10698924, 11108725, 12454262, 3745272, 3883347.
- (R)-mevalonate + ATP -> (R)-5-phosphomevalonate + ADP + H+ in the cytosol. ATP:(R)-mevalonate 5-phosphotransferase (EC 2.7.1.36), encoded by MVK. PMID 1377680, 14730012, 11108725, 11111075, 12121718, 14730012, 17180682, 7904598.
- (R)-5-diphosphomevalonate + ADP <-> (R)-5-phosphomevalonate + ATP in the cytosol. ATP:(R)-5-phosphomevalonate phosphotransferase (EC 2.7.4.2), encoded by PMVK. PMID 16519518, 14729858, 10191291, 11108725, 12121718, 14729858, 17180682, 8663599.
- isopentenyl-pPP -> dimethylallyl-PP in the cytosol. isopentenyl-diphosphate Delta3-Delta2-isomerase (EC 5.3.3.2), encoded by IDI1 or IDI2. PMID 8806705, 11108725, 12121718, 17180682, 8806705.
- 2 farnesyl-PP -> PPi + presqualene-PP in the cytosol. farnesyl-diphosphate:farnesyl-diphosphate farnesyltransferase (EC 2.5.1.21), encoded by FDFT1. PMID 10896663, 11108725, 1527001, 17180682, 7864626, 8509416.
- H+ + NADPH + presqualene-PP -> NADP+ + PPi + squalene in the cytosol. presqualene-diphosphate diphosphate-lyase (reducing, squalene-forming) (EC 2.5.1.21), encoded by FDFT1. PMID 10896663, 10449533, 1527001, 7864626, 8509416.
- H+ + NADPH + O2 + squalene -> H2O + NADP+ + squalene 2,3-oxide in the cytosol. squalene,NADPH-hemoprotein:oxygen oxidoreductase (2,3-epoxidizing) (EC 1.14.14.17), encoded by SQLE. PMID 10666321, 10484604, 10666321, 11108725, 7946524, 8993542.
- squalene 2,3-oxide -> lanosterol in the cytosol. (S)-2,3-Epoxysqualene mutase (cyclizing, lanosterol-forming) (EC 5.4.99.7), encoded by LSS. PMID 8593458, 5918048, 10484604, 11108725, 7639730, 7946524, 8993542.
- H+ + lanosterol + NADPH + O2 -> 4,4-dimethyl-14alpha-hydroxymethyl-5alpha-cholesta-8,24-dien-3beta-ol + H2O + NADP+ in the cytosol. cytochrome P450 (lanosterol) (EC 1.14.14.154), encoded by CYP51A1.
- 4,4-dimethyl-14alpha-hydroxymethyl-5alpha-cholesta-8,24-dien-3beta-ol + H+ + NADPH + O2 -> 4,4-dimethyl-14alpha-formyl-5alpha-cholesta-8,24-dien-3beta-ol + 2 H2O + NADP+ in the cytosol. cytochrome P450 (EC 1.14.14.154), encoded by CYP51A1.
- 4,4-dimethyl-14alpha-formyl-5alpha-cholesta-8,24-dien-3beta-ol + NADPH + O2 -> 4,4-dimethyl-5alpha-cholesta-8,14,24-trien-3beta-ol + formate + H2O + NADP+ in the cytosol. cytochrome P450 (EC 1.14.14.154), encoded by CYP51A1. PMID 11111101.
- 4,4-dimethyl-5alpha-cholesta-8,14,24-trien-3beta-ol + H+ + NADPH -> 14-demethyllanosterol + NADP+ in the cytosol. 4,4-dimethyl-5a-cholesta-8,24-dien-3b-ol:NADP+ D14-oxidoreductase (EC 1.3.1.70), encoded by LBR or TM7SF2. PMID 16784888, 11969204, 7946524.
- 14-demethyllanosterol + H+ + NADPH + O2 -> 4alpha-hydroxymethyl-4beta-methyl-5alpha-cholesta-8,24-dien-3beta-ol + H2O + NADP+ in the cytosol. 14-demethyllanosterol,ferrocytochrome-b5:oxygen oxidoreductase (hydroxylating) (EC 1.14.18.9), encoded by MSMO1 or FAXDC2.
- 4alpha-hydroxymethyl-4beta-methyl-5alpha-cholesta-8,24-dien-3beta-ol + H+ + NADPH + O2 -> 4alpha-formyl-4beta-methyl-5alpha-cholesta-8,24-dien-3beta-ol + 2 H2O + NADP+ in the cytosol. 4alpha-methylsterol monooxygenase (EC 1.14.18.9), encoded by MSMO1 or FAXDC2.
- 4alpha-formyl-4beta-methyl-5alpha-cholesta-8,24-dien-3beta-ol + H+ + NADPH + O2 -> 4alpha-carboxy-4beta-methyl-5alpha-cholesta-8,24-dien-3beta-ol + H2O + NADP+ in the cytosol. 4alpha-methylsterol monooxygenase (EC 1.14.18.9), encoded by MSMO1 or FAXDC2.
- 4alpha-carboxy-4beta-methyl-5alpha-cholesta-8,24-dien-3beta-ol + NADP+ -> 3-keto-4-methylzymosterol + CO2 + H+ + NADPH in the cytosol. NAD(P) dependent steroid dehydrogenase-like (EC 1.1.1.170), encoded by NSDHL. PMID 10369263, 11969204, 12837764, 14506130, 7946524.
- 3-keto-4-methylzymosterol + H+ + NADPH <-> 4alpha-methylzymosterol + NADP+ in the cytosol. 4alpha-methylzymosterol:NADP+ 3-oxidoreductase (EC 1.1.1.270), encoded by HSD17B7. PMID 11969204, 10544267, 12732193, 12829805.
- 4alpha-methylzymosterol + H+ + NADPH + O2 -> 4alpha-hydroxymethyl-5alpha-cholesta-8,24-dien-3beta-ol + H2O + NADP+ in the cytosol. 4alpha-methylsterol monooxygenase (4alpha-methylzymosterol) (EC 1.14.18.9), encoded by MSMO1 or FAXDC2.
- 4alpha-hydroxymethyl-5alpha-cholesta-8,24-dien-3beta-ol + H+ + NADPH + O2 -> 4alpha-formyl-5alpha-cholesta-8,24-dien-3beta-ol + 2 H2O + NADP+ in the cytosol. 4alpha-methylsterol monooxygenase (EC 1.14.18.9), encoded by MSMO1 or FAXDC2.
- 4alpha-formyl-5alpha-cholesta-8,24-dien-3beta-ol + H+ + NADPH + O2 -> 4alpha-carboxy-5alpha-cholesta-8,24-dien-3beta-ol + H2O + NADP+ in the cytosol. 4alpha-methylsterol monooxygenase (EC 1.14.18.9), encoded by MSMO1 or FAXDC2.
- 4alpha-carboxy-5alpha-cholesta-8,24-dien-3beta-ol + NADP+ -> CO2 + H+ + NADPH + 5alpha-cholesta-8,24-dien-3-one in the cytosol. NAD(P) dependent steroid dehydrogenase-like (EC 1.1.1.170), encoded by NSDHL. PMID 14506130.
- H+ + NADPH + 5alpha-cholesta-8,24-dien-3-one -> NADP+ + zymosterol in the cytosol. hydroxysteroid 17-beta dehydrogenase (5alpha-cholesta-8,24-dien-3-one) (EC 1.1.1.270), encoded by HSD17B7. PMID 11969204.
- zymosterol -> 5alpha-cholesta-7,24-dien-3beta-ol in the cytosol. delta8,24-Cholestadien-3beta-ol delta7-delta8-isomerase (EC 5.3.3.5), encoded by EBP. PMID 10391218, 10391219, 12133002, 2422166, 7946524.
- 5alpha-cholesta-7,24-dien-3beta-ol + H+ + NADPH + O2 -> 7-dehydrodesmosterol + 2 H2O + NADP+ in the cytosol. sterol-C5-desaturase (5alpha-cholesta-7,24-dien-3beta-ol) (EC 1.14.19.20), encoded by SC5D. PMID 12189593, 12812989, 11969204.
- 7-dehydrodesmosterol + H+ + NADPH -> desmosterol + NADP+ in the cytosol. 7-dehydrocholesterol reductase (7-dehydrodesmosterol) (EC 1.3.1.21), encoded by DHCR7. PMID 9465114, 15670717, 9465114, 11111101.
- desmosterol + H+ + NADPH -> cholesterol + NADP+ in the cytosol. cholesterol:NADP+ Delta24-oxidoreductase (EC 1.3.1.72), encoded by DHCR24. PMID 11519011, 15670717, 7946524, 9465114.
- 4alpha-carboxy-4beta-methyl-5alpha-cholesta-8,24-dien-3beta-ol + NAD+ -> 3-keto-4-methylzymosterol + CO2 + H+ + NADH in the cytosol. NAD(P) dependent steroid dehydrogenase-like (EC 1.1.1.170), encoded by NSDHL. PMID 14506130, 10369263, 11969204, 12837764, 14506130, 7946524.

Genes: HMGCR, MVK, PMVK, IDI1, IDI2, FDFT1, SQLE, LSS, CYP51A1, LBR, TM7SF2, MSMO1, FAXDC2, NSDHL, HSD17B7, EBP, SC5D, DHCR7, DHCR24